A KEGG organism pathway
Organism: Helicobacter pylori OK113 (Prokaryotes > Bacteria > Campylobacterota > Helicobacter)
Projected from a reference pathway through KEGG orthologs, so not all of it need apply to this organism.

[Reactions]
beta-Alanine => Pantothenate. ATP + (R)-Pantoate + beta-Alanine <=> AMP + Diphosphate + Pantothenate (R02473, EC 6.3.2.1). Catalysed by pantoate--beta-alanine ligase: panC (HPOK113_0006).
L-Aspartate => beta-Alanine. L-Aspartate <=> beta-Alanine + CO2 (R00489, EC 4.1.1.11). Catalysed by aspartate 1-decarboxylase: panD (HPOK113_1306).

This pathway is beta-Alanine metabolism - Helicobacter pylori OK113.
KEGG pathway hpyo00410
Class: Metabolism > Metabolism of other amino acids
